Glycerophospholipid metabolism in Corynebacterium kroppenstedtii
Subsystem of 161879.0 (lanl/friendlyNets), a genome-scale metabolic model of Corynebacterium kroppenstedtii. It holds 6 reactions and 6 genes.
The model file names no subsystems; reactions are grouped by the subsystem or pathway that their identifiers have in BiGG, VMH, KEGG or MetaCyc, so a group may be only a fragment of its pathway.

- Glycerophosphocholine + H2O → Choline + H+ + Glycerol-3-phosphate in the cytosol. sn-Glycero-3-phosphocholine glycerophosphohydrolase (EC 3.1.4.2, 3.1.4.46), encoded by QRQ65144.1 or QRQ65424.1 or QRQ65454.1.
- NADP + Glycerol-3-phosphate ⇌ Glycerone-phosphate + NADPH + H+ in the cytosol. sn-Glycerol-3-phosphate:NADP+ 2-oxidoreductase (EC 1.1.1.94), encoded by QRQ66049.1.
- NAD + Glycerol-3-phosphate ⇌ NADH + H+ + Glycerone-phosphate in the cytosol. sn-Glycerol-3-phosphate:NAD+ 2-oxidoreductase (EC 1.1.1.8, 1.1.1.94), encoded by QRQ66049.1.
- CTP + Glycerol-3-phosphate → PPi + CDPglycerol in the cytosol. CTP:sn-glycerol-3-phosphate cytidylyltransferase (EC 2.7.7.39), no gene assigned.
- H2O + Glycerophosphoethanolamine → H+ + Glycerol-3-phosphate + Aminoethanol in the cytosol. sn-Glycero-3-phosphoethanolamine glycerophosphohydrolase (EC 3.1.4.2, 3.1.4.46), encoded by QRQ65144.1 or QRQ65424.1 or QRQ65454.1.
- Aminoethanol → NH3 + Acetaldehyde in the cytosol. ethanolamine ammonia-lyase (acetaldehyde-forming) (EC 4.3.1.7), encoded by QRQ65408.1 or QRQ65409.1.

Genes: QRQ65408.1, QRQ65409.1, QRQ66049.1, QRQ65144.1, QRQ65424.1, QRQ65454.1